Pathway: Monobactam biosynthesis - Bacillus anthracis CDC 684
KEGG pathway bah00261
Organism: Bacillus anthracis CDC 684 (Prokaryotes > Bacteria > Bacilli > Bacillus)
Projected from a reference pathway through KEGG orthologs, so not all of it need apply to this organism.
Class: Metabolism > Biosynthesis of other secondary metabolites

Reactions
- L-4-Hydroxyphenylglycine + L-Arginine + L-Serine => Nocardicin G. 5 ATP + 3 L-4-Hydroxyphenylglycine + L-Arginine + L-Serine + H2O <=> 5 AMP + 5 Diphosphate + Nocardicin G + L-4-Hydroxyphenylglycyl-L-arginine (R10880). Catalysed by MbtH protein: BAMEG_2227.
- L-Aspartate => 4-Phospho-L-aspartate. ATP + L-Aspartate <=> ADP + 4-Phospho-L-aspartate (R00480, EC 2.7.2.4). Catalysed by aspartate kinase: dapG2 (BAMEG_0694), dapG1 (BAMEG_2781).
- Sulfate => Adenylyl sulfate. ATP + Sulfate <=> Diphosphate + Adenylyl sulfate (R00529, EC 2.7.7.4). Catalysed by sulfate adenylyltransferase: sat (BAMEG_3151).
- Pyruvate + L-Aspartate 4-semialdehyde => (2S,4S)-4-Hydroxy-2,3,4,5-tetrahydrodipicolinate. L-Aspartate 4-semialdehyde + Pyruvate <=> (2S,4S)-4-Hydroxy-2,3,4,5-tetrahydrodipicolinate + H2O (R10147, EC 4.3.3.7). Catalysed by 4-hydroxy-tetrahydrodipicolinate synthase: dapA1 (BAMEG_1764), dapA2 (BAMEG_0695).
- (2S,4S)-4-Hydroxy-2,3,4,5-tetrahydrodipicolinate => 2,3,4,5-Tetrahydrodipicolinate. 2,3,4,5-Tetrahydrodipicolinate + NAD+ + H2O <=> (2S,4S)-4-Hydroxy-2,3,4,5-tetrahydrodipicolinate + NADH + H+ (R04198, EC 1.17.1.8). Catalysed by 4-hydroxy-tetrahydrodipicolinate reductase: dapB (BAMEG_3040).
- (2S,4S)-4-Hydroxy-2,3,4,5-tetrahydrodipicolinate => 2,3,4,5-Tetrahydrodipicolinate. 2,3,4,5-Tetrahydrodipicolinate + NADP+ + H2O <=> (2S,4S)-4-Hydroxy-2,3,4,5-tetrahydrodipicolinate + NADPH + H+ (R04199, EC 1.17.1.8). Catalysed by 4-hydroxy-tetrahydrodipicolinate reductase: dapB.

Other genes on the map
- asd1 (BAMEG_2164): aspartate-semialdehyde dehydrogenase [K00133; EC 1.2.1.11]
- asd2 (BAMEG_0693): aspartate-semialdehyde dehydrogenase [K00133; EC 1.2.1.11]
